A KEGG organism pathway
Organism: Trichothermofontia sichuanensis (Prokaryotes > Bacteria > Cyanobacteriota > Trichothermofontia)
Projected from a reference pathway through KEGG orthologs, so not all of it need apply to this organism.

Reaction sequence 1:
1) Nitrate => Nitrite. Nitrite + H2O + 2 Oxidized ferredoxin <=> Nitrate + 2 Reduced ferredoxin (R00791, EC 1.7.7.2). Catalysed by ferredoxin-nitrate reductase: OOK60_14290.
2) Nitrite => Ammonia. Ammonia + 2 H2O + 6 Oxidized ferredoxin <=> Nitrite + 6 Reduced ferredoxin + 6 H+ (R00790, EC 1.7.7.1). Catalysed by ferredoxin-nitrite reductase: OOK60_14265.

Further reactions:
Nitrogen => Ammonia. 16 ATP + Nitrogen + 8 Reduced ferredoxin + 8 H+ + 16 H2O <=> 16 Orthophosphate + 16 ADP + 8 Oxidized ferredoxin + 2 Ammonia + Hydrogen (R05185, EC 1.18.6.1). Catalysed by nitrogenase molybdenum-iron protein alpha chain: nifD (OOK60_17665); nitrogenase iron protein NifH: nifH (OOK60_17660); nitrogenase molybdenum-iron protein beta chain: nifK (OOK60_17670).
Nitric oxide => Nitrous oxide. 2 Nitric oxide + 2 Ferrocytochrome c + 2 H+ <=> Nitrous oxide + 2 Ferricytochrome c + H2O (R00294, EC 1.7.2.5). Catalysed by nitric oxide reductase subunit B: OOK60_17345.

This pathway is Nitrogen cycle - Trichothermofontia sichuanensis.
KEGG pathway tsz01310
Class: Pathway map

This map is essentially the same as map00910 Nitrogen metabolism, but an emphasis here is how chemical compounds are transformed as a biogeochemical cycle and how different microorganisms are involved in specific transformation processes represented by KEGG module M numbers. They include: nitrogen fixation of converting atmospheric nitrogen to ammonia by diazotrophs, such as Rhizobium and Klebsiella, nitrification or oxidation of ammonia to nitrite and nitrate by denitrifying bacteria, such as Nitrosospira, denitrification or reduction of nitrate ultimately to molecular nitrogen by denitrifying bacteria, such as Pseudomonas, dissimilatory nitrate reduction from nitrate to ammonia by many bacteria including Enterobacteria, and annamox or anaerobic ammonium oxidation for conversion of nitrite and ammonium ion directly to molecular nitrogen by certain Planctomycetota. In the nitrogen cycle, eukaryotes are involved only in the energy-consuming assimilatory nitrate reduction. More details of organism groups responsible for each transformation step can be viewed from Taxonomy mapping.

Modules complete in this genome:
Assimilatory nitrate reduction, nitrate => ammonia (M00531)
Nitrogen fixation, nitrogen => ammonia (M00175)
